reduced_model_S29 (LewisLabUCSD/iCHO3K): BIOMASS
Organism: an organism or community that the file does not name
5 reactions and 93 genes.

1. Dna-Directed DNA Polymerase (DNAsyn)
   1.372 atp c10h12n5o13p3 + 0.2935 datp c10h12n5o12p3 + 0.2065 dctp c9h12n3o13p3 + 0.2065 dgtp c10h12n5o13p3 + 0.2935 dttp c10h13n2o14p3 + 1.372 h2o => DNA + 1.372 proton + 1.372 adp c10h12n5o10p2 + 1.372 phosphate + diphosphate  (nucleus)
   Genes: Rev3l and Pola2 and Polq and Pold1 and Polb and Pold3 and Pole2 and Poli and Pola1 and Pold2 and Rfc5 and Tent4a and LOC103163165 and Polk and Polm and Poln and Polg and Pole3 and Poll and Polh and Pold4 and Pole and Polg2 and Mybbp1a

2. biomass function of CHO non-producing cell line (biomass_cho)
   29.8303 atp c10h12n5o13p3 [cytosol] + 29.8303 h2o [cytosol] + 0.0954 DNA [nucleus] + 0.025686 glycogen, structure 2 (glycogenin-1,6-{7[1,4-glc], 4[1,4-glc]}) [cytosol] + 4.8676 Biomass Protein [cytosol] + rna (biomass) [cytosol] + 0.195325 Biomass Lipids [cytosol] => 29.8303 proton [cytosol] + 29.8303 phosphate [cytosol] + 29.8303 adp c10h12n5o10p2 [cytosol]

3. Lipid synthesis (LipidSyn)
   0.0146 1-alkyl 2-acylglycerol 3-phosphocholine [cytosol] + 0.167875 chsterol c [cytosol] + 0.010113 cardiolipin [cytosol] + 0.00685 Diacylglycerol [cytosol] + 0.0011 lysophosphatidylethanolamine [cytosol] + 0.0234 phosphatidate(2-) [cytosol] + 0.01535 1-phosphatidyl-1d-myo-inositol(1-) [cytosol] + 0.321388 phosphatidylcholine [cytosol] + 0.151313 phosphatidylethanolamine [cytosol] + 0.0186 phosphatidylglycerol(1-) [extracellular space] + 0.041225 phosphatidylserine [cytosol] + 0.214088 sphingomyelin betaine [cytosol] + 0.0141 triglyceride [cytosol] => Biomass Lipids [cytosol]

4. Protein synthesis (PROTsyn)
   0.0625 l-argininium(1+) + 0.0511 l-aspartate(1-) + 1.306 atp c10h12n5o13p3 + 0.0511 l-asparagine + 2.306 h2o + 0.0645 l-glutamine + 0.0645 l-glutamate(1-) + 0.0771 l-alanine + 0.0543625 l-proline + 0.01845 l-methionine + 0.0182375 l-histidine + 0.0656 l-serine + 0.088025 glycine + 0.050425 l-threonine + 0.0202 l-cysteine + 0.038 l-isoleucine + 0.083 l-leucine + 0.0716 l-lysinium(1+) + 0.0337 l-phenylalanine + 0.0083 l-tryptophan + 0.0275125 l-tyrosine + 0.0518 l-valine + 2 gtp c10h12n5o14p3 => amp c10h12n5o7p + 3.306 proton + diphosphate + 2.306 phosphate + 0.306 adp c10h12n5o10p2 + Biomass Protein + 2 gdp c10h12n5o11p2  (cytosol)
   Genes: (Eif4g1 or Eif4g2 or Eif4g3) and Eif4e and Eif4ebp1 and Eif4ebp2 and Eif4ebp3 and Eif4e2 and Eif4e3 and Eif4e1b and (Eif4a1 or Eif4a3 or Eif4a2) and Eif3f and Eif4h and Eif4b and Eif3a and Eif3b and Eif3e and Eif3i and Eif3h and Eif3g and Eif3m and Eif3k and Eif3l and (Eef1a1 or Eef1a2) and Eef1b2 and Eef1d and Eef1e1 and Eef1g and Eef2

5. RNA synthesis (RNAsyn)
   0.104535 atp c10h12n5o13p3 + 0.102935 gtp c10h12n5o14p3 + 0.097355 ctp c9h12n3o14p3 + 0.085376 Uridine 5'-triphosphate => 0.3902 diphosphate + rna (biomass)  (cytosol)
   Genes: LOC100766101 and Polr3b and Polr2b and Polr3e and Polr1a and Papola and Polr2e and Polrmt and Polr2f and Polr2c and LOC100759832 and Polr3g and Papolg and Polr1b and Polr3gl and Polr3f and Polr1e and Polr2d and Polr2k and Polr3a and Polr2h and Tent2 and Polr2g and Polr3d and Polr1c and Polr2l and Polr3c and Polr1d and Papolb and Ripor1 and Polr1h and Tut7 and Tut4 and Tut1 and Polr2a and Pnpt1 and LOC100759490

Genes: Rev3l, Pola2, Polq, Pold1, Polb, Pold3, Pole2, Poli, Pola1, Pold2, Rfc5, Tent4a, LOC103163165, Polk, Polm, Poln, Polg, Pole3, Poll, Polh, Pold4, Pole, Polg2, Mybbp1a, Eif4g1, Eif4g2, Eif4g3, Eif4e, Eif4ebp1, Eif4ebp2, Eif4ebp3, Eif4e2, Eif4e3, Eif4e1b, Eif4a1, Eif4a3, Eif4a2, Eif3f, Eif4h, Eif4b, Eif3a, Eif3b, Eif3e, Eif3i, Eif3h, Eif3g, Eif3m, Eif3k, Eif3l, Eef1a1, Eef1a2, Eef1b2, Eef1d, Eef1e1, Eef1g, Eef2, LOC100766101, Polr3b, Polr2b, Polr3e, Polr1a, Papola, Polr2e, Polrmt, Polr2f, Polr2c, LOC100759832, Polr3g, Papolg, Polr1b, Polr3gl, Polr3f, Polr1e, Polr2d, Polr2k, Polr3a, Polr2h, Tent2, Polr2g, Polr3d, Polr1c, Polr2l, Polr3c, Polr1d, Papolb, Ripor1, Polr1h, Tut7, Tut4, Tut1, Polr2a, Pnpt1, LOC100759490